SRR9206286.asm1 (Gibbons-Lab/2021_microbiome_course_data): Energy Metabolism
Organism: an organism or community that the file does not name
4 reactions and 3 genes.
The model file names no subsystems; reactions are grouped by the subsystem or pathway that their identifiers have in BiGG, VMH, KEGG or MetaCyc, so a group may be only a fragment of its pathway.

1. Cytochrome-c oxidase (2 protons translocated) periplasm, EC 1.9.3.1
   2 Ferrocytochrome C [cytosol] + 4 H+ [cytosol] + 0.5 O2 [cytosol] → 2 Ferricytochrome c [cytosol] + H2O [cytosol] + 2 H+ [periplasm]
   MetaNetX MNXR138189

2. Cytochrome b Cytochrome c electron transfer
   Ferricytochrome c + Ferrocytochrome c C42H53FeN8O6S2 ⇌ Ferricytochrome b + Ferrocytochrome C  (cytosol)
   Genes: k141_35_50
   MetaNetX MNXR138199

3. Cytochrome b Menaquinone oxidoreductase
   2 Ferricytochrome b [cytosol] + Menaquinol 8 [cytosol] → 2 Ferrocytochrome c C42H53FeN8O6S2 [cytosol] + 2 H+ [periplasm] + Menaquinone 8 [cytosol]
   MetaNetX MNXR97034

4. Menaquinone:FAD oxidoreductase
   FADH2 + Menaquinone 8 → FAD + Menaquinol 8  (cytosol)
   Genes: k141_168_19 or (k141_168_19 and k141_168_20)
   MetaNetX MNXR99213

Genes: k141_35_50, k141_168_19, k141_168_20